# Fatty acid degradation - Synechococcus sp. JA-2-3B'a(2-13)
KEGG pathway cyb00071
Organism: Synechococcus sp. JA-2-3B'a(2-13) (Prokaryotes > Bacteria > Cyanobacteriota > Synechococcus)
Derived from the reference map by orthology, which does not show that the pathway is active here.
Class: Metabolism > Lipid metabolism

Reactions:
Hexadecanoic acid <=> Palmitoyl-CoA. ATP + Hexadecanoic acid + CoA <=> AMP + Palmitoyl-CoA + Diphosphate (R01280, EC 6.2.1.3). Catalysed by long-chain-fatty-acid---CoA ligase: CYB_2181.
Primary alcohol <=> Aldehyde. Primary alcohol + NAD+ <=> Aldehyde + NADH + H+ (R00623, EC 1.1.1.1). Catalysed by acetaldehyde dehydrogenase / alcohol dehydrogenase: CYB_0241.

Modules complete in this genome:
beta-Oxidation, acyl-CoA synthesis (M00086)
